Cysteine Metabolism in Collinsella aerofaciens ATCC 25986
Subsystem of Collinsella aerofaciens ATCC 25986 (cgj-tang/MAMBO_MCMC_run), a genome-scale metabolic model of Collinsella aerofaciens ATCC 25986. It holds 3 reactions and 6 genes.
The model file names no subsystems; reactions are grouped by the subsystem or pathway that their identifiers have in BiGG, VMH, KEGG or MetaCyc, so a group may be only a fragment of its pathway.

- L-cysteinylglycine + H2O → L-cysteine + Glycine in the cytosol. alanyl aminopeptidase (cys-gly) (EC 3.4.11.1), encoded by 0000000.0.peg.1182 [g58] or (0000000.0.peg.150 [g59] and 0000000.0.peg.913 [g60]) or 0000000.0.peg.64 [g61] or 0000000.0.peg.837 [g62].
- H2O + adenosine 3',5'-bismonophosphate(4-) → AMP + phosphate in the cytosol. 3',5'-bisphosphate nucleotidase (EC 3.1.3.7), no gene assigned.
- O-Acetyl-L-serine + Hydrogen sulfide → acetate + L-cysteine + H+ in the cytosol. cysteine synthase (EC 2.5.1.47), encoded by 411903.6.peg.1256 [g130].

Genes: 0000000.0.peg.1182, 0000000.0.peg.150, 0000000.0.peg.913, 0000000.0.peg.64, 0000000.0.peg.837, 411903.6.peg.1256